Model Exported from COBRA Toolbox (hongzhonglu/yeast_GEM_multi_omics_analysis): Citrate cycle (TCA cycle)
Organism: Saccharomyces cerevisiae S288C
14 reactions and 21 genes.

- citrate <=> cis-aconitate + H2O in the cytoplasm. citrate to cis-aconitate(3-), cytoplasmic, encoded by ACO1.
- cis-aconitate + H2O <=> isocitrate in the cytoplasm. cis-aconitate(3-) to isocitrate, encoded by ACO1.
- fumarate + H2O <=> (S)-malate in the cytoplasm. fumarase, cytoplasmic, encoded by FUM1.
- (S)-malate + NAD <=> H+ + NADH + oxaloacetate in the cytoplasm. malate dehydrogenase, cytoplasmic, encoded by MDH2.
- (S)-malate + NAD <=> H+ + NADH + oxaloacetate in the cytoplasm. malate dehydrogenase, encoded by MDH1.
- acetyl-CoA + H2O + oxaloacetate => citrate + CoA + H+ in the cytoplasm. citrate synthase, encoded by CIT1 or CIT3.
- citrate <=> cis-aconitate + H2O in the cytoplasm. citrate to cis-aconitate(3-), encoded by ACO1.
- cis-aconitate + H2O <=> isocitrate in the cytoplasm. cis-aconitate(3-) to isocitrate, encoded by ACO1.
- isocitrate + NAD => 2-oxoglutarate + CO2 + NADH in the cytoplasm. isocitrate dehydrogenase (NAD+), encoded by IDH1 and IDH2.
- 2-oxoglutarate + H+ + lipoamide => CO2 + S(8)-succinyldihydrolipoamide in the cytoplasm. oxoglutarate dehydrogenase (lipoamide), encoded by (KGD2 and LPD1 and KGD1 and KGD4) or (KGD2 and LPD1 and KGD1).
- CoA + S(8)-succinyldihydrolipoamide => dihydrolipoamide + succinyl-CoA in the cytoplasm. oxoglutarate dehydrogenase (dihydrolipoamide S-succinyltransferase), encoded by (KGD2 and LPD1 and KGD1 and KGD4) or (KGD2 and LPD1 and KGD1).
- ADP + phosphate + succinyl-CoA => ATP + CoA + succinate in the cytoplasm. succinate-CoA ligase (ADP-forming), encoded by LSC2 and LSC1.
- succinate + ubiquinone-6 <=> fumarate + ubiquinol-6 in the cytoplasm. succinate dehydrogenase (ubiquinone-6), encoded by (SDH4 and SDH9 and SDH3 and SDH2) or (SDH4 and SDH3 and SDH1 and SDH2) or (SHH4 and SDH9 and SDH3 and SDH2).
- isocitrate + NADP(+) => 2-oxoglutarate + CO2 + NADPH in the cytoplasm. isocitrate dehydrogenase, encoded by IDP1.

Genes: ACO1, CIT1, CIT3, FUM1, IDH1, IDH2, MDH1, MDH2, KGD2, LPD1, KGD1, KGD4, SDH4, SDH9, SDH3, SDH2, SDH1, SHH4, LSC2, LSC1, IDP1